# Microbial metabolism in diverse environments - Burkholderia sola
KEGG pathway bsoa01120
Organism: Burkholderia sola (Prokaryotes > Bacteria > Betaproteobacteria > Burkholderia)
Projected from a reference pathway through KEGG orthologs, so not all of it need apply to this organism.
Only part of this genome's gene assignments is listed here.
Class: Pathway map

Pentose phosphate pathway, oxidative phase, glucose-6P => ribulose-5P (module M00006, partly present):
1. beta-D-Glucose 6-phosphate <=> D-Glucono-1,5-lactone 6-phosphate. beta-D-Glucose 6-phosphate + NADP+ <=> D-Glucono-1,5-lactone 6-phosphate + NADPH + H+ (R02736, EC 1.1.1.363, 1.1.1.49). Catalysed by glucose-6-phosphate 1-dehydrogenase: zwf (ACVQKU_04590). Alternatively: beta-D-Glucose 6-phosphate + NAD+ <=> D-Glucono-1,5-lactone 6-phosphate + NADH + H+ (R10907, EC 1.1.1.363). Catalysed by glucose-6-phosphate 1-dehydrogenase: zwf.
2. D-Glucono-1,5-lactone 6-phosphate <=> 6-Phospho-D-gluconate. Reaction R02035.
3. 6-Phospho-D-gluconate <=> D-Ribulose 5-phosphate. 6-Phospho-D-gluconate + NADP+ <=> D-Ribulose 5-phosphate + CO2 + NADPH + H+ (R01528, EC 1.1.1.44). Catalysed by 6-phosphogluconate dehydrogenase: gndA (ACVQKU_28340). Alternatively: 6-Phospho-D-gluconate + NAD+ <=> D-Ribulose 5-phosphate + CO2 + NADH + H+ (R10221, EC 1.1.1.343). Catalysed by 6-phosphogluconate dehydrogenase: gndA.

Entner-Doudoroff pathway, glucose-6P => glyceraldehyde-3P + pyruvate (module M00008, partly present):
1. beta-D-Glucose 6-phosphate <=> D-Glucono-1,5-lactone 6-phosphate. Reaction R02736 (zwf), as in step 1 of module M00006.
2. D-Glucono-1,5-lactone 6-phosphate <=> 6-Phospho-D-gluconate. Reaction R02035.
3. 6-Phospho-D-gluconate <=> 2-Dehydro-3-deoxy-6-phospho-D-gluconate. 6-Phospho-D-gluconate <=> 2-Dehydro-3-deoxy-6-phospho-D-gluconate + H2O (R02036, EC 4.2.1.12). Catalysed by phosphogluconate dehydratase: edd (ACVQKU_03175).
4. 2-Dehydro-3-deoxy-6-phospho-D-gluconate <=> D-Glyceraldehyde 3-phosphate + Pyruvate (R05605, EC 4.1.2.14). Catalysed by 2-dehydro-3-deoxyphosphogluconate aldolase / (4S)-4-hydroxy-2-oxoglutarate aldolase: eda (ACVQKU_03180).

Catechol ortho-cleavage, catechol => 3-oxoadipate (module M00568, partly present):
1. Catechol <=> cis,cis-Muconate. Catechol + Oxygen <=> cis,cis-Muconate (R00817, EC 1.13.11.1). Catalysed by catechol 1,2-dioxygenase: catA (ACVQKU_29035).
2. cis,cis-Muconate <=> (S)-5-Oxo-2,5-dihydrofuran-2-acetate. Reaction R06989.
3. (S)-5-Oxo-2,5-dihydrofuran-2-acetate <=> 2-Oxo-2,3-dihydrofuran-5-acetate. Reaction R06990.
4. 2-Oxo-2,3-dihydrofuran-5-acetate <=> 3-Oxoadipate. 2-Oxo-2,3-dihydrofuran-5-acetate + H2O <=> 3-Oxoadipate (R02991, EC 3.1.1.24). Catalysed by 3-oxoadipate enol-lactonase: pcaD (ACVQKU_19160).

Further reactions:
  Acetyl-CoA <=> Malonyl-CoA. ATP + Acetyl-CoA + HCO3- <=> ADP + Orthophosphate + Malonyl-CoA (R00742, EC 6.4.1.2). Catalysed by acetyl-CoA carboxylase, biotin carboxylase subunit: accC (ACVQKU_02915); acetyl-CoA carboxylase carboxyl transferase subunit beta: accD (ACVQKU_28065).
  Fumarate <=> (S)-Malate. (S)-Malate <=> Fumarate + H2O (R01082, EC 4.2.1.2). Catalysed by fumarate hydratase, class II: fumC (ACVQKU_05225).
  Phosphoenolpyruvate <=> Oxaloacetate. Orthophosphate + Oxaloacetate <=> H2O + Phosphoenolpyruvate + CO2 (R00345, EC 4.1.1.31). Catalysed by phosphoenolpyruvate carboxylase: ppc (ACVQKU_12755).
  Succinate <=> Succinyl-CoA. ATP + Succinate + CoA <=> ADP + Orthophosphate + Succinyl-CoA (R00405, EC 6.2.1.5). Catalysed by succinyl-CoA synthetase alpha subunit: sucD (ACVQKU_13870); succinyl-CoA synthetase beta subunit: sucC (ACVQKU_13875).
  Isocitrate <=> cis-Aconitate. Isocitrate <=> cis-Aconitate + H2O (R01900, EC 4.2.1.3). Catalysed by aconitate hydratase 2 / 2-methylisocitrate dehydratase: acnB (ACVQKU_24270).
  cis-Aconitate <=> Citrate. Citrate <=> cis-Aconitate + H2O (R01325, EC 4.2.1.3). Catalysed by aconitate hydratase 2 / 2-methylisocitrate dehydratase: acnB.
  Oxaloacetate + Acetyl-CoA <=> Citrate. Citrate + CoA <=> Acetyl-CoA + H2O + Oxaloacetate (R00351, EC 2.3.3.5). Catalysed by 2-methylcitrate synthase: prpC (ACVQKU_20420).
  3-Phospho-D-glyceroyl phosphate <=> D-Glyceraldehyde 3-phosphate. D-Glyceraldehyde 3-phosphate + Orthophosphate + NAD+ <=> 3-Phospho-D-glyceroyl phosphate + NADH + H+ (R01061, EC 1.2.1.12). Catalysed by glyceraldehyde 3-phosphate dehydrogenase (phosphorylating): gap (ACVQKU_03080).
  D-Glyceraldehyde 3-phosphate <=> Glycerone phosphate (R01015, EC 5.3.1.1). Catalysed by triosephosphate isomerase (TIM): tpiA (ACVQKU_11785).
  D-Ribose 5-phosphate <=> D-Ribulose 5-phosphate (R01056, EC 5.3.1.6). Catalysed by ribose 5-phosphate isomerase A: rpiA (ACVQKU_07655).
  L-2-Aminoadipate 6-semialdehyde <=> L-2-Aminoadipate (R13037). Catalysed by L-aminoadipate-semialdehyde dehydrogenase: amaB (ACVQKU_21580).
  Phenylacetic acid <=> Phenylacetyl-CoA. ATP + Phenylacetic acid + CoA <=> AMP + Diphosphate + Phenylacetyl-CoA (R02539, EC 6.2.1.30). Catalysed by phenylacetate-CoA ligase: paaK (ACVQKU_02575).
  Phenylacetyl-CoA <=> 2-(1,2-Epoxy-1,2-dihydrophenyl)acetyl-CoA. Phenylacetyl-CoA + Oxygen + NADPH + H+ <=> 2-(1,2-Epoxy-1,2-dihydrophenyl)acetyl-CoA + H2O + NADP+ (R09838, EC 1.14.13.149). Catalysed by ring-1,2-phenylacetyl-CoA epoxidase subunit PaaD: paaD (ACVQKU_01470).
  2-(1,2-Epoxy-1,2-dihydrophenyl)acetyl-CoA <=> 2-Oxepin-2(3H)-ylideneacetyl-CoA (R09837, EC 5.3.3.18). Catalysed by 2-(1,2-epoxy-1,2-dihydrophenyl)acetyl-CoA isomerase: paaG (ACVQKU_02585).
  3-Oxo-5,6-dehydrosuberyl-CoA <=> 5-Carboxy-2-pentenoyl-CoA. 3-Oxo-5,6-dehydrosuberyl-CoA + CoA <=> 5-Carboxy-2-pentenoyl-CoA + Acetyl-CoA (R09839, EC 2.3.1.223). Catalysed by 2-(1,2-epoxy-1,2-dihydrophenyl)acetyl-CoA isomerase: paaG.
  3-Oxoadipyl-CoA <=> Succinyl-CoA. Succinyl-CoA + Acetyl-CoA <=> CoA + 3-Oxoadipyl-CoA (R00829, EC 2.3.1.174). Catalysed by 3-oxoadipyl-CoA thiolase: pcaF (ACVQKU_02590), pcaF (ACVQKU_21115).
  Benzoate <=> (1R,6S)-1,6-Dihydroxycyclohexa-2,4-diene-1-carboxylate. Benzoate + NADH + H+ + Oxygen <=> (1R,6S)-1,6-Dihydroxycyclohexa-2,4-diene-1-carboxylate + NAD+ (R05621, EC 1.14.12.10). Catalysed by benzoate/toluate 1,2-dioxygenase subunit beta: benB (ACVQKU_32405).
  Toluate <=> cis-1,2-Dihydroxy-4-methylcyclohexa-3,5-diene-1-carboxylate. Toluate + Oxygen + NADH + H+ <=> cis-1,2-Dihydroxy-4-methylcyclohexa-3,5-diene-1-carboxylate + NAD+ (R05290, EC 1.14.12.-). Catalysed by benzoate/toluate 1,2-dioxygenase subunit beta: benB.
  o-Toluate <=> 1,2-Dihydroxy-6-methylcyclohexa-3,5-dienecarboxylate. o-Toluate + Oxygen + NADH + H+ <=> 1,2-Dihydroxy-6-methylcyclohexa-3,5-dienecarboxylate + NAD+ (R05428, EC 1.14.12.-). Catalysed by benzoate/toluate 1,2-dioxygenase subunit beta: benB.
  m-Methylbenzoate <=> 1,6-Dihydroxy-5-methylcyclohexa-2,4-dienecarboxylate. m-Methylbenzoate + NADH + Oxygen + H+ <=> 1,6-Dihydroxy-5-methylcyclohexa-2,4-dienecarboxylate + NAD+ (R05665, EC 1.14.12.-). Catalysed by benzoate/toluate 1,2-dioxygenase subunit beta: benB.
  10-Formyltetrahydrofolate <=> 5,10-Methenyltetrahydrofolate. 5,10-Methenyltetrahydrofolate + H2O <=> 10-Formyltetrahydrofolate + H+ (R01655, EC 3.5.4.9). Catalysed by methylenetetrahydrofolate dehydrogenase (NADP+) / methenyltetrahydrofolate cyclohydrolase: folD (ACVQKU_11185).
  5,10-Methenyltetrahydrofolate <=> 5,10-Methylenetetrahydrofolate. 5,10-Methylenetetrahydrofolate + NADP+ <=> 5,10-Methenyltetrahydrofolate + NADPH (R01220, EC 1.5.1.5). Catalysed by methylenetetrahydrofolate dehydrogenase (NADP+) / methenyltetrahydrofolate cyclohydrolase: folD.
  D-Galactonate <=> 2-Dehydro-3-deoxy-D-galactonate. D-Galactonate <=> 2-Dehydro-3-deoxy-D-galactonate + H2O (R03033, EC 4.2.1.6). Catalysed by galactonate dehydratase: dgoD (ACVQKU_13965).
  4-Phospho-L-aspartate <=> L-Aspartate 4-semialdehyde. L-Aspartate 4-semialdehyde + Orthophosphate + NADP+ <=> 4-Phospho-L-aspartate + NADPH + H+ (R02291, EC 1.2.1.11). Catalysed by aspartate-semialdehyde dehydrogenase: asd (ACVQKU_28110).
  Sulfate <=> Adenylyl sulfate. ATP + Sulfate <=> Diphosphate + Adenylyl sulfate (R00529, EC 2.7.7.4). Catalysed by sulfate adenylyltransferase subunit 2: cysD (ACVQKU_13015).
  Ectoine <=> N(alpha)-Acetyl-L-2,4-diaminobutyrate. Ectoine + H2O <=> N(alpha)-Acetyl-L-2,4-diaminobutyrate (R09800, EC 3.5.4.44). Catalysed by ectoine hydrolase: doeA (ACVQKU_29550).
  3-(Methylthio)propanoate <=> 3-(Methylthio)propanoyl-CoA. ATP + 3-(Methylthio)propanoate + CoA <=> AMP + Diphosphate + 3-(Methylthio)propanoyl-CoA (R10820, EC 6.2.1.44). Catalysed by 3-(methylthio)propionyl---CoA ligase: ACVQKU_09990.
  2-Methylcitrate <=> 2-Methyl-trans-aconitate. 2-Methylcitrate <=> 2-Methyl-trans-aconitate + H2O (R11263, EC 4.2.1.117). Catalysed by 2-methylcitrate dehydratase (2-methyl-trans-aconitate forming): acnD (ACVQKU_20425).
  2-Methyl-trans-aconitate <=> (Z)-But-2-ene-1,2,3-tricarboxylate (R11264, EC 5.3.3.-). Catalysed by 2-methylaconitate isomerase: prpF (ACVQKU_20430).
  (Z)-But-2-ene-1,2,3-tricarboxylate <=> (2S,3R)-3-Hydroxybutane-1,2,3-tricarboxylate. (2S,3R)-3-Hydroxybutane-1,2,3-tricarboxylate <=> (Z)-But-2-ene-1,2,3-tricarboxylate + H2O (R04425, EC 4.2.1.99). Catalysed by aconitate hydratase 2 / 2-methylisocitrate dehydratase: acnB.
  Glycolate <=> Glyoxylate. Glycolate + Oxygen <=> Glyoxylate + Hydrogen peroxide (R00475, EC 1.1.3.15). Catalysed by glycolate dehydrogenase FAD-binding subunit: glcE (ACVQKU_03550).
  Glycolate <=> Glyoxylate. Glycolate + Acceptor <=> Glyoxylate + Reduced acceptor (R00476, EC 1.1.99.14). Catalysed by glycolate dehydrogenase FAD-binding subunit: glcE.
  Fumarate + Acetoacetate <=> 4-Fumarylacetoacetate. Acetoacetate + Fumarate <=> 4-Fumarylacetoacetate + H2O (R01364, EC 3.7.1.2). Catalysed by fumarylacetoacetase: fahA (ACVQKU_03935).
  Pyruvate <=> Phosphoenolpyruvate. ATP + Pyruvate <=> ADP + Phosphoenolpyruvate (R00200, EC 2.7.1.40). Catalysed by pyruvate kinase: pyk (ACVQKU_13775).
  Phosphoenolpyruvate <=> 3-Phosphonopyruvate (R00661, EC 5.4.2.9). Catalysed by phosphoenolpyruvate phosphomutase: aepX (ACVQKU_27050).
  3-Phosphonopyruvate <=> Phosphonoacetaldehyde. 3-Phosphonopyruvate <=> Phosphonoacetaldehyde + CO2 (R04053, EC 4.1.1.82). Catalysed by phosphonopyruvate decarboxylase: aepY (ACVQKU_27055).
  Phosphonoacetate <=> Acetate. Phosphonoacetate + H2O <=> Acetate + Orthophosphate (R00318, EC 3.11.1.2). Catalysed by phosphonoacetate hydrolase: phnA (ACVQKU_21425).
  Pyruvate <=> Acetyl-CoA. Pyruvate + CoA + NAD+ <=> Acetyl-CoA + CO2 + NADH + H+ (R00209, EC 1.2.1.104). Catalysed by pyruvate dehydrogenase E1 component: aceE (ACVQKU_11170); dihydrolipoyl dehydrogenase: lpdA (ACVQKU_05980), lpdA (ACVQKU_07440), lpdA (ACVQKU_11160); pyruvate dehydrogenase E2 component (dihydrolipoyllysine-residue acetyltransferase): aceF (ACVQKU_11165).
  Pyruvate + Succinate semialdehyde <=> 2,4-Dihydroxyhept-2-enedioate. Succinate semialdehyde + Pyruvate <=> 2,4-Dihydroxyhept-2-enedioate (R01647, EC 4.1.2.52). Catalysed by 4-hydroxy-2-oxoheptanedioate aldolase: hpaI (ACVQKU_26515).
  4-Methylcatechol <=> 3-Methyl-cis,cis-hexadienedioate. 4-Methylcatechol + Oxygen <=> 3-Methyl-cis,cis-hexadienedioate (R05299, EC 1.13.11.1). Catalysed by catechol 1,2-dioxygenase: catA.
  2-Oxoglutarate <=> Succinyl-CoA. 2-Oxoglutarate + CoA + NAD+ <=> Succinyl-CoA + CO2 + NADH + H+ (R08549, EC 1.2.1.105). Catalysed by dihydrolipoyl dehydrogenase: lpdA; 2-oxoglutarate dehydrogenase E2 component (dihydrolipoamide succinyltransferase): odhB (ACVQKU_07435).
  L-Glutamate <=> L-Glutamyl-tRNA(Glu). tRNA(Glu) + L-Glutamate + ATP <=> L-Glutamyl-tRNA(Glu) + Diphosphate + AMP (R05578, EC 6.1.1.17). Catalysed by glutamyl-tRNA synthetase: gltX (ACVQKU_10755).
  L-Glutamyl-tRNA(Glu) <=> (S)-4-Amino-5-oxopentanoate. L-Glutamyl-tRNA(Glu) + NADPH + H+ <=> (S)-4-Amino-5-oxopentanoate + tRNA(Glu) + NADP+ (R04109, EC 1.2.1.70). Catalysed by glutamyl-tRNA reductase: hemA (ACVQKU_02430).
  5-Aminolevulinate <=> Porphobilinogen. 2 5-Aminolevulinate <=> Porphobilinogen + 2 H2O (R00036, EC 4.2.1.24). Catalysed by porphobilinogen synthase: hemB (ACVQKU_01765).
  Porphobilinogen <=> Hydroxymethylbilane. 4 Porphobilinogen + H2O <=> Hydroxymethylbilane + 4 Ammonia (R00084, EC 2.5.1.61). Catalysed by hydroxymethylbilane synthase: hemC (ACVQKU_12750).
  Uroporphyrinogen III <=> Precorrin 2. 2 S-Adenosyl-L-methionine + Uroporphyrinogen III <=> 2 S-Adenosyl-L-homocysteine + Precorrin 2 (R03194, EC 2.1.1.107). Catalysed by uroporphyrin-III C-methyltransferase: cobA (ACVQKU_13005).
  L-Serine <=> O-Acetyl-L-serine. L-Serine + Acetyl-CoA <=> O-Acetyl-L-serine + CoA (R00586, EC 2.3.1.30). Catalysed by serine O-acetyltransferase: cysE (ACVQKU_10900), epsC (ACVQKU_19200).
  2-Phospho-D-glycerate <=> 3-Phospho-D-glycerate (R01518, EC 5.4.2.11). Catalysed by 2,3-bisphosphoglycerate-dependent phosphoglycerate mutase: gpmA (ACVQKU_14900).
  Toluate <=> cis-1,2-Dihydroxy-4-methylcyclohexa-3,5-diene-1-carboxylate. Toluate + Oxygen + NADPH + H+ <=> cis-1,2-Dihydroxy-4-methylcyclohexa-3,5-diene-1-carboxylate + NADP+ (R05291, EC 1.14.12.-). Catalysed by benzoate/toluate 1,2-dioxygenase subunit beta: benB.
  Homogentisate <=> 4-Maleylacetoacetate. Homogentisate + Oxygen <=> 4-Maleylacetoacetate (R02519, EC 1.13.11.5). Catalysed by homogentisate 1,2-dioxygenase: hmgA (ACVQKU_03930).
  4-Maleylacetoacetate <=> 4-Fumarylacetoacetate (R03181, EC 5.2.1.2). Catalysed by maleylacetoacetate isomerase: maiA (ACVQKU_14670).
  3,4-Dihydroxybenzoate <=> 3-Carboxy-cis,cis-muconate. 3,4-Dihydroxybenzoate + Oxygen <=> 3-Carboxy-cis,cis-muconate (R01631, EC 1.13.11.3). Catalysed by protocatechuate 3,4-dioxygenase, beta subunit: pcaH (ACVQKU_26805).
  4-Hydroxybenzoate <=> 3,4-Dihydroxybenzoate. 4-Hydroxybenzoate + Oxygen + NADPH + H+ <=> 3,4-Dihydroxybenzoate + NADP+ + H2O (R01298, EC 1.14.13.2). Catalysed by p-hydroxybenzoate 3-monooxygenase: pobA (ACVQKU_19180).
  Benzoate <=> (1R,6S)-1,6-Dihydroxycyclohexa-2,4-diene-1-carboxylate. Benzoate + NADPH + H+ + Oxygen <=> (1R,6S)-1,6-Dihydroxycyclohexa-2,4-diene-1-carboxylate + NADP+ (R05622, EC 1.14.12.10). Catalysed by benzoate/toluate 1,2-dioxygenase subunit beta: benB.
  Formaldehyde <=> Formate. Formaldehyde + NAD+ + H2O <=> Formate + NADH + H+ (R00604, EC 1.2.1.46). Catalysed by glutathione-independent formaldehyde dehydrogenase: fdhA (ACVQKU_22280).
  S-Formylglutathione <=> Formate. S-Formylglutathione + H2O <=> Formate + Glutathione (R00527, EC 3.1.2.12). Catalysed by S-formylglutathione hydrolase: fghA (ACVQKU_13650).
  5-Hydroxyectoine <=> (2S,3S)-2-Acetamido-3-hydroxy-4-aminobutyrate. 5-Hydroxyectoine + H2O <=> (2S,3S)-2-Acetamido-3-hydroxy-4-aminobutyrate (R13638, EC 3.5.4.44). Catalysed by ectoine hydrolase: doeA.
  2-Oxohept-3-enedioate <=> 2,4-Dihydroxyhept-2-enedioate. 2-Oxohept-3-enedioate + H2O <=> 2,4-Dihydroxyhept-2-enedioate (R04132, EC 4.2.1.-). Catalysed by 2-oxo-hept-3-ene-1,7-dioate hydratase: hpaH (ACVQKU_26520).
  (S)-Allantoin <=> Allantoate. (S)-Allantoin + H2O <=> Allantoate (R02425, EC 3.5.2.5). Catalysed by allantoinase: puuE (ACVQKU_10295).
  Allantoate <=> (S)-Ureidoglycolate + Urea. Allantoate + H2O <=> (S)-Ureidoglycolate + Urea (R02422, EC 3.5.3.4). Catalysed by allantoicase: alc (ACVQKU_03110), alc (ACVQKU_10285).
  Urea <=> HCO3- + Ammonia. Urea + 2 H2O <=> HCO3- + 2 Ammonia (R13420, EC 3.5.1.5). Catalysed by urease subunit alpha: ureC (ACVQKU_04340); urease subunit beta: ACVQKU_04345; urease subunit gamma: ureA (ACVQKU_04350).
  Acrylamide <=> Acrylonitrile. Acrylamide <=> Acrylonitrile + H2O (R05379, EC 4.2.1.84). Catalysed by nitrile hydratase subunit alpha: nthA (ACVQKU_26170); nitrile hydratase subunit beta: nthB (ACVQKU_26175).
  O-Phospho-L-serine <=> L-Serine. O-Phospho-L-serine + H2O <=> L-Serine + Orthophosphate (R00582, EC 3.1.3.3). Catalysed by phosphoserine phosphatase: serB (ACVQKU_08880).
  Pyridoxamine <=> Pyridoxal. Pyridoxamine + H2O + Oxygen <=> Pyridoxal + Ammonia + Hydrogen peroxide (R01710, EC 1.4.3.5). Catalysed by pyridoxamine 5'-phosphate oxidase: pdxH (ACVQKU_13490).
  Pyridoxine <=> Pyridoxal. Pyridoxine + Oxygen <=> Pyridoxal + Hydrogen peroxide (R01711, EC 1.4.3.5). Catalysed by pyridoxamine 5'-phosphate oxidase: pdxH.
  L-Threonine <=> Glycine. L-Threonine <=> Glycine + Acetaldehyde (R00751, EC 4.1.2.48). Catalysed by threonine aldolase: ltaE (ACVQKU_20565).
  L-Homoserine <=> O-Succinyl-L-homoserine. Succinyl-CoA + L-Homoserine <=> CoA + O-Succinyl-L-homoserine (R01777, EC 2.3.1.46). Catalysed by homoserine O-acetyltransferase/O-succinyltransferase: metX (ACVQKU_16155).
  L-Rhamnonate <=> 2-Dehydro-3-deoxy-L-rhamnonate. L-Rhamnonate <=> 2-Dehydro-3-deoxy-L-rhamnonate + H2O (R03774, EC 4.2.1.90). Catalysed by L-rhamnonate dehydratase: rhmD (ACVQKU_31870).
  4-Hydroxyphenylacetate <=> 3,4-Dihydroxyphenylacetate. 4-Hydroxyphenylacetate + Oxygen + NADH + H+ <=> 3,4-Dihydroxyphenylacetate + NAD+ + H2O (R02698, EC 1.14.14.9). Catalysed by flavin reductase (NADH): hpaC (ACVQKU_16845).
  N-Succinyl-LL-2,6-diaminoheptanedioate <=> LL-2,6-Diaminoheptanedioate. N-Succinyl-LL-2,6-diaminoheptanedioate + H2O <=> Succinate + LL-2,6-Diaminoheptanedioate (R02734, EC 3.5.1.18). Catalysed by succinyl-diaminopimelate desuccinylase: dapE (ACVQKU_10600).
  LL-2,6-Diaminoheptanedioate <=> meso-2,6-Diaminoheptanedioate (R02735, EC 5.1.1.7). Catalysed by diaminopimelate epimerase: dapF (ACVQKU_16055).
  3-Hydroxy-3-(4-methylpent-3-en-1-yl)glutaryl-CoA <=> 7-Methyl-3-oxo-6-octenoyl-CoA. 3-Hydroxy-3-(4-methylpent-3-en-1-yl)glutaryl-CoA <=> 7-Methyl-3-oxo-6-octenoyl-CoA + Acetate (R08090, EC 4.1.3.4). Catalysed by hydroxymethylglutaryl-CoA lyase: ACVQKU_08370.
  4-Hydroxyphenylglyoxylate <=> 4-Hydroxybenzaldehyde. 4-Hydroxyphenylglyoxylate <=> 4-Hydroxybenzaldehyde + CO2 (R02672, EC 4.1.1.7). Catalysed by benzoylformate decarboxylase: mdlC (ACVQKU_31930).
  O-Phospho-L-serine <=> 3-Phosphonooxypyruvate. O-Phospho-L-serine + 2-Oxoglutarate <=> 3-Phosphonooxypyruvate + L-Glutamate (R04173, EC 2.6.1.52). Catalysed by phosphoserine aminotransferase: serC (ACVQKU_04985).
  2,3,4,5-Tetrahydrodipicolinate <=> (2S,4S)-4-Hydroxy-2,3,4,5-tetrahydrodipicolinate. 2,3,4,5-Tetrahydrodipicolinate + NAD+ + H2O <=> (2S,4S)-4-Hydroxy-2,3,4,5-tetrahydrodipicolinate + NADH + H+ (R04198, EC 1.17.1.8). Catalysed by 4-hydroxy-tetrahydrodipicolinate reductase: dapB (ACVQKU_03130).
  2,3,4,5-Tetrahydrodipicolinate <=> (2S,4S)-4-Hydroxy-2,3,4,5-tetrahydrodipicolinate. 2,3,4,5-Tetrahydrodipicolinate + NADP+ + H2O <=> (2S,4S)-4-Hydroxy-2,3,4,5-tetrahydrodipicolinate + NADPH + H+ (R04199, EC 1.17.1.8). Catalysed by 4-hydroxy-tetrahydrodipicolinate reductase: dapB.
  2,3,4,5-Tetrahydrodipicolinate <=> N-Succinyl-2-L-amino-6-oxoheptanedioate. Succinyl-CoA + 2,3,4,5-Tetrahydrodipicolinate + H2O <=> CoA + N-Succinyl-2-L-amino-6-oxoheptanedioate (R04365, EC 2.3.1.117). Catalysed by 2,3,4,5-tetrahydropyridine-2,6-dicarboxylate N-succinyltransferase: dapD (ACVQKU_10590).
  4-Chlorocatechol <=> 3-Chloro-cis,cis-muconate. 4-Chlorocatechol + Oxygen <=> 3-Chloro-cis,cis-muconate (R04258, EC 1.13.11.1). Catalysed by catechol 1,2-dioxygenase: catA.
  Phenylacetonitrile <=> 2-Phenylacetamide. Phenylacetonitrile + H2O <=> 2-Phenylacetamide (R07854, EC 4.2.1.84). Catalysed by nitrile hydratase subunit alpha: nthA; nitrile hydratase subunit beta: nthB.
  alpha-Oxo-benzeneacetic acid <=> Benzaldehyde. alpha-Oxo-benzeneacetic acid <=> Benzaldehyde + CO2 (R01764, EC 4.1.1.7). Catalysed by benzoylformate decarboxylase: mdlC.
  Bromoxynil <=> 3,5-Dibromo-4-hydroxybenzamide. Bromoxynil + H2O <=> 3,5-Dibromo-4-hydroxybenzamide (R07780, EC 4.2.1.84). Catalysed by nitrile hydratase subunit alpha: nthA; nitrile hydratase subunit beta: nthB.
  Benzonitrile <=> Benzamide. Benzonitrile + H2O <=> Benzamide (R05596, EC 4.2.1.84). Catalysed by nitrile hydratase subunit alpha: nthA; nitrile hydratase subunit beta: nthB.
  2-Fluorobenzoate <=> 2-Fluorocyclohexadiene-cis,cis-1,2-diol-1-carboxylate. 2-Fluorobenzoate + NADH + H+ + Oxygen <=> 2-Fluorocyclohexadiene-cis,cis-1,2-diol-1-carboxylate + NAD+ (R08100, EC 1.14.12.10). Catalysed by benzoate/toluate 1,2-dioxygenase subunit beta: benB.
  2-Fluorobenzoate <=> 6-Fluorocyclohexadiene-cis,cis-1,2-diol-1-carboxylate. 2-Fluorobenzoate + NADH + H+ + Oxygen <=> 6-Fluorocyclohexadiene-cis,cis-1,2-diol-1-carboxylate + NAD+ (R08101, EC 1.14.12.10). Catalysed by benzoate/toluate 1,2-dioxygenase subunit beta: benB.
  3-Fluorocatechol <=> 2-Fluoro-cis,cis-muconate. 3-Fluorocatechol + Oxygen <=> 2-Fluoro-cis,cis-muconate (R08114, EC 1.13.11.1). Catalysed by catechol 1,2-dioxygenase: catA.
  4-Fluorocatechol <=> 3-Fluoro-cis,cis-muconate. 4-Fluorocatechol + Oxygen <=> 3-Fluoro-cis,cis-muconate (R08115, EC 1.13.11.1). Catalysed by catechol 1,2-dioxygenase: catA.
  3-Fluorobenzoate <=> 3-Fluorocyclohexadiene-cis,cis-1,2-diol-1-carboxylate. 3-Fluorobenzoate + NADH + Oxygen + H+ <=> 3-Fluorocyclohexadiene-cis,cis-1,2-diol-1-carboxylate + NAD+ (R08108, EC 1.14.12.10). Catalysed by benzoate/toluate 1,2-dioxygenase subunit beta: benB.
  3-Fluorobenzoate <=> 5-Fluorocyclohexadiene-cis,cis-1,2-diol-1-carboxylate. 3-Fluorobenzoate + NADH + H+ + Oxygen <=> 5-Fluorocyclohexadiene-cis,cis-1,2-diol-1-carboxylate + NAD+ (R08109, EC 1.14.12.10). Catalysed by benzoate/toluate 1,2-dioxygenase subunit beta: benB.
  4-Fluorobenzoate <=> 4-Fluorocyclohexadiene-cis,cis-1,2-diol-1-carboxylate. 4-Fluorobenzoate + NADH + H+ + Oxygen <=> 4-Fluorocyclohexadiene-cis,cis-1,2-diol-1-carboxylate + NAD+ (R08110, EC 1.14.12.10). Catalysed by benzoate/toluate 1,2-dioxygenase subunit beta: benB.
  Tetrachlorocatechol <=> Tetrachloro-cis,cis-muconate. Tetrachlorocatechol + Oxygen <=> Tetrachloro-cis,cis-muconate (R09134, EC 1.13.11.1). Catalysed by catechol 1,2-dioxygenase: catA.

Other genes on the map:
  prpB (ACVQKU_20415): methylisocitrate lyase [K03417; EC 4.1.3.30]
  fdx (ACVQKU_11090): ferredoxin, 2Fe-2S [K04755]
  ACVQKU_20005: p-hydroxycinnamoyl CoA hydratase/lyase [K18383; EC 4.1.2.61]

Modules complete in this genome:
  Pentose phosphate pathway, non-oxidative phase, fructose-6P => ribose-5P (M00007)
  Methylcitrate cycle (M00982)
